O-Antigen nucleotide sugar biosynthesis - Pseudomonas putida KT2440
KEGG pathway ppu00541
Organism: Pseudomonas putida KT2440 (Prokaryotes > Bacteria > other Gammaproteobacteria > Pseudomonas)
Derived from the reference map by orthology, which does not show that the pathway is active here.
Class: Metabolism > Glycan biosynthesis and metabolism

[CMP-KDO biosynthesis, ribulose-5P => CMP-KDO (module M00063, complete in this genome)]
(1) D-Ribulose 5-phosphate <=> D-Arabinose 5-phosphate. D-Arabinose 5-phosphate <=> D-Ribulose 5-phosphate (R01530, EC 5.3.1.13). Catalysed by arabinose-5-phosphate isomerase: kdsD (PP_0957), PP_1806.
(2) D-Arabinose 5-phosphate => 3-Deoxy-D-manno-octulosonate 8-phosphate. 3-Deoxy-D-manno-octulosonate 8-phosphate + Orthophosphate <=> Phosphoenolpyruvate + D-Arabinose 5-phosphate + H2O (R03254, EC 2.5.1.55). Catalysed by 2-dehydro-3-deoxyphosphooctonate aldolase (KDO 8-P synthase): kdsA-I (PP_1611), kdsA-II (PP_1807).
(3) 3-Deoxy-D-manno-octulosonate 8-phosphate => 3-Deoxy-D-manno-octulosonate. 3-Deoxy-D-manno-octulosonate 8-phosphate + H2O <=> 3-Deoxy-D-manno-octulosonate + Orthophosphate (R03350, EC 3.1.3.45). Catalysed by 3-deoxy-D-manno-octulosonate 8-phosphate phosphatase (KDO 8-P phosphatase): kdsC (PP_0956).
(4) 3-Deoxy-D-manno-octulosonate => CMP-3-deoxy-D-manno-octulosonate. CTP + 3-Deoxy-D-manno-octulosonate <=> Diphosphate + CMP-3-deoxy-D-manno-octulosonate (R03351, EC 2.7.7.38). Catalysed by 3-deoxy-manno-octulosonate cytidylyltransferase (CMP-KDO synthetase): kdsB (PP_1902).

[dTDP-L-Rha biosynthesis, Glc-1P => dTDP-L-Rha (module M00793, complete in this genome)]
(1) D-Glucose 1-phosphate => dTDP-glucose. dTTP + D-Glucose 1-phosphate <=> Diphosphate + dTDP-glucose (R02328, EC 2.7.7.24). Catalysed by glucose-1-phosphate thymidylyltransferase: rfbA (PP_1783).
(2) dTDP-glucose => dTDP-4-oxo-6-deoxy-D-glucose. dTDP-glucose <=> dTDP-4-oxo-6-deoxy-D-glucose + H2O (R06513, EC 4.2.1.46). Catalysed by dTDP-glucose 4,6-dehydratase: rffG (PP_1785).
(3) dTDP-4-oxo-6-deoxy-D-glucose <=> dTDP-4-dehydro-beta-L-rhamnose (R06514, EC 5.1.3.13). Catalysed by dTDP-4-dehydrorhamnose 3,5-epimerase: rmlC (PP_0265), rfbC (PP_1782).
(4) dTDP-4-dehydro-beta-L-rhamnose => dTDP-L-rhamnose. dTDP-L-rhamnose + NADP+ <=> dTDP-4-dehydro-beta-L-rhamnose + NADPH + H+ (R02777, EC 1.1.1.133). Catalysed by dTDP-4-dehydrorhamnose reductase: PP_0500, rfbD (PP_1784).

[UDP-QuiNAc biosynthesis, UDP-GlcNAc => UDP-QuiNAc (module M01009, complete in this genome)]
(1) UDP-N-acetyl-alpha-D-glucosamine => UDP-2-acetamido-4-dehydro-2,6-dideoxyglucose. UDP-N-acetyl-alpha-D-glucosamine <=> UDP-2-acetamido-4-dehydro-2,6-dideoxyglucose + H2O (R10266, EC 4.2.1.135). Catalysed by UDP-N-acetylglucosamine 4,6-dehydratase: wbpM (PP_1805).
(2) UDP-2-acetamido-4-dehydro-2,6-dideoxyglucose => UDP-2-acetamido-2,6-dideoxy-alpha-D-glucose. UDP-2-acetamido-4-dehydro-2,6-dideoxyglucose + NADPH + H+ <=> UDP-2-acetamido-2,6-dideoxy-alpha-D-glucose + NADP+ (R12556, EC 1.1.1.426). Catalysed by UDP-N-acetyl-alpha-D-quinovosamine dehydrogenase: wbpV (PP_1803). Alternatively: UDP-2-acetamido-4-dehydro-2,6-dideoxyglucose + NADH + H+ <=> UDP-2-acetamido-2,6-dideoxy-alpha-D-glucose + NAD+ (R12760, EC 1.1.1.426). Catalysed by UDP-N-acetyl-alpha-D-quinovosamine dehydrogenase: wbpV.

[GDP-6-deoxy-Tal biosynthesis, GDP-Man => GDP-6-deoxy-Tal (module M01019, complete in this genome)]
(1) GDP-mannose => GDP-4-dehydro-6-deoxy-D-mannose. GDP-mannose <=> GDP-4-dehydro-6-deoxy-D-mannose + H2O (R00888, EC 4.2.1.47). Catalysed by GDPmannose 4,6-dehydratase: gmd (PP_1799).
(2) GDP-4-dehydro-6-deoxy-D-mannose => GDP-6-deoxy-D-talose. GDP-6-deoxy-D-talose + NAD+ <=> GDP-4-dehydro-6-deoxy-D-mannose + NADH + H+ (R03396, EC 1.1.1.135). Catalysed by GDP-6-deoxy-D-talose 4-dehydrogenase: rmd (PP_1800). Alternatively: GDP-6-deoxy-D-talose + NADP+ <=> GDP-4-dehydro-6-deoxy-D-mannose + NADPH + H+ (R03398, EC 1.1.1.135). Catalysed by GDP-6-deoxy-D-talose 4-dehydrogenase: rmd.

[ADP-LDmanHep biosynthesis, sedoheptulose-7P => ADP-LDmanHep (module M00064, partly present)]
(1) Sedoheptulose 7-phosphate <=> D-glycero-beta-D-manno-Heptose 7-phosphate (R05645, EC 5.3.1.28). Catalysed by D-sedoheptulose 7-phosphate isomerase: diaA (PP_1323).
(2) D-glycero-beta-D-manno-Heptose 7-phosphate => D-glycero-beta-D-manno-Heptose 1,7-bisphosphate. ATP + D-glycero-beta-D-manno-Heptose 7-phosphate <=> ADP + D-glycero-beta-D-manno-Heptose 1,7-bisphosphate (R05646, EC 2.7.1.167). Catalysed by D-beta-D-heptose 7-phosphate kinase / D-beta-D-heptose 1-phosphate adenosyltransferase: hldE (PP_4934).
(3) D-glycero-beta-D-manno-Heptose 1,7-bisphosphate => D-glycero-beta-D-manno-Heptose 1-phosphate. D-glycero-beta-D-manno-Heptose 1,7-bisphosphate + H2O <=> D-glycero-beta-D-manno-Heptose 1-phosphate + Orthophosphate (R05647, EC 3.1.3.82). Catalysed by D-glycero-D-manno-heptose 1,7-bisphosphate phosphatase: gmhB (PP_0059).
(4) D-glycero-beta-D-manno-Heptose 1-phosphate => ADP-D-glycero-beta-D-manno-heptose. ATP + D-glycero-beta-D-manno-Heptose 1-phosphate <=> Diphosphate + ADP-D-glycero-beta-D-manno-heptose (R05644, EC 2.7.7.70). Catalysed by D-beta-D-heptose 7-phosphate kinase / D-beta-D-heptose 1-phosphate adenosyltransferase: hldE.
(5) ADP-D-glycero-beta-D-manno-heptose => ADP-L-glycero-beta-D-manno-heptose. Reaction R05176. No gene is listed for this step.

[GDP-DDmanHep biosynthesis, sedoheptulose-7P => GDP-DDmanHep (module M01028, partly present)]
(1) Sedoheptulose 7-phosphate <=> D-glycero-alpha-D-manno-Heptose 7-phosphate (R09769, EC 5.3.1.28). Catalysed by D-sedoheptulose 7-phosphate isomerase: diaA.
(2) D-glycero-alpha-D-manno-Heptose 7-phosphate => D-glycero-alpha-D-manno-Heptose 1,7-bisphosphate. Reaction R09770. No gene is listed for this step.
(3) D-glycero-alpha-D-manno-Heptose 1,7-bisphosphate => D-glycero-alpha-D-manno-Heptose 1-phosphate. D-glycero-alpha-D-manno-Heptose 1,7-bisphosphate + H2O <=> D-glycero-alpha-D-manno-Heptose 1-phosphate + Orthophosphate (R09771, EC 3.1.3.83). Catalysed by D-glycero-D-manno-heptose 1,7-bisphosphate phosphatase: gmhB.
(4) D-glycero-alpha-D-manno-Heptose 1-phosphate => GDP-D-glycero-alpha-D-manno-heptose. Reaction R09772. No gene is listed for this step.

[Further reactions]
- UDP-glucose => UDP-glucuronate. UDP-glucose + H2O + 2 NAD+ <=> UDP-glucuronate + 2 NADH + 2 H+ (R00286, EC 1.1.1.22). Catalysed by UDPglucose 6-dehydrogenase: udg (PP_2926).
- CDP-4-dehydro-6-deoxy-D-glucose => CDP-4-dehydro-3,6-dideoxy-D-glucose. CDP-4-dehydro-3,6-dideoxy-D-glucose + NAD+ + H2O <=> CDP-4-dehydro-6-deoxy-D-glucose + NADH + H+ (R03391, EC 1.17.1.1). Catalysed by CDP-4-dehydro-6-deoxyglucose reductase, E3: PP_5212.
- CDP-4-dehydro-6-deoxy-D-glucose => CDP-4-dehydro-3,6-dideoxy-D-glucose. CDP-4-dehydro-3,6-dideoxy-D-glucose + NADP+ + H2O <=> CDP-4-dehydro-6-deoxy-D-glucose + NADPH + H+ (R03392, EC 1.17.1.1). Catalysed by CDP-4-dehydro-6-deoxyglucose reductase, E3: PP_5212.
- UDP-N-acetyl-alpha-D-glucosamine <=> UDP-N-acetyl-D-mannosamine (R00420, EC 5.1.3.14). Catalysed by UDP-N-acetylglucosamine 2-epimerase (non-hydrolysing): rffE (PP_1811).
- D-Mannose 1-phosphate <=> GDP-mannose. GTP + D-Mannose 1-phosphate <=> Diphosphate + GDP-mannose (R00885, EC 2.7.7.13). Catalysed by mannose-1-phosphate guanylyltransferase / mannose-6-phosphate isomerase: algA (PP_1277), PP_1776.
- D-Glucose 1-phosphate <=> UDP-glucose. UTP + D-Glucose 1-phosphate <=> Diphosphate + UDP-glucose (R00289, EC 2.7.7.9). Catalysed by UTP--glucose-1-phosphate uridylyltransferase: galU (PP_3821).
- N-Acetyl-alpha-D-glucosamine 1-phosphate => UDP-N-acetyl-alpha-D-glucosamine. UTP + N-Acetyl-alpha-D-glucosamine 1-phosphate <=> Diphosphate + UDP-N-acetyl-alpha-D-glucosamine (R00416, EC 2.7.7.23). Catalysed by bifunctional UDP-N-acetylglucosamine pyrophosphorylase / glucosamine-1-phosphate N-acetyltransferase: glmU (PP_5411).

[Modules complete in this genome]
- CMP-KDO biosynthesis, ribulose-5P => CMP-KDO (M00063)
- dTDP-L-Rha biosynthesis, Glc-1P => dTDP-L-Rha (M00793)
- UDP-QuiNAc biosynthesis, UDP-GlcNAc => UDP-QuiNAc (M01009)
- GDP-6-deoxy-Tal biosynthesis, GDP-Man => GDP-6-deoxy-Tal (M01019)
